Nitrogen metabolism in an organism or community that the file does not name
Subsystem of 1334 (emmaatlls/git_repository_emma), a genome-scale metabolic model of an organism or community that the file does not name. It holds 19 reactions and 16 genes.
The model file names no subsystems; reactions are grouped by the subsystem or pathway that their identifiers have in BiGG, VMH, KEGG or MetaCyc, so a group may be only a fragment of its pathway.

1. 4-(2-Aminoethyl)-1,2-benzenediol:oxygen oxidoreductase(deaminating)(flavin-containing), EC 1.4.3.21, 1.4.3.4, 1.4.9.2, 1.4.99.4
   Dopamine + H2O + O2 -> 3,4-Dihydroxyphenylacetaldehyde + Hydrogen peroxide + Ammonium  (periplasm)
   Genes: BIPGIN_02286

2. Agmatine deaminase, EC 3.5.3.12
   Agmatine + H2O -> N-Carbamoylputrescine + Ammonium  (cytosol)
   Genes: BIPGIN_00770

3. N-carbamoylputrescine amidohydrolase
   N-Carbamoylputrescine + 2 H2O + H+ -> Bicarbonate + Ammonium + Putrescine  (cytosol)
   Genes: BIPGIN_00769

4. Urea carboxylase, EC 6.3.4.6
   ATP + Bicarbonate + Urea <-> ADP + Allophanate + H+ + Phosphate  (cytosol)

5. Allophanate hydrolase, EC 3.5.1.54
   Allophanate + H2O + 3 H+ -> 2 CO2 + 2 Ammonium  (cytosol)
   Genes: BIPGIN_01425

6. Allantoinase, EC 3.5.2.5
   Allantoin + H2O -> Allantoate + H+  (cytosol)
   Genes: BIPGIN_02086 or BIPGIN_02089

7. ANDO1
   Anthranilate + NADH + O2 + 2 H+ -> Catechol + CO2 + NAD+ + Ammonia  (cytosol)
   Genes: BIPGIN_04655

8. ANDO2
   Anthranilate + NADPH + O2 + 2 H+ -> Catechol + CO2 + NADP+ + Ammonia  (cytosol)
   Genes: BIPGIN_04655

9. Glycine cleavage system, cytosol, EC 1.4.4.2, 1.8.1.4, 2.1.2.10
   CO2 + 5,10-Methylenetetrahydrofolate + NADH + Ammonium -> Glycine + NAD+ + 5,6,7,8-Tetrahydrofolate  (cytosol)
   Genes: BIPGIN_00762

10. Carboxylic acid dissociation
   CO2 + H2O <-> Carbonic acid  (cytosol)
   Genes: BIPGIN_00329 or BIPGIN_02467

11. Nitric oxide dioxygenase, EC 1.14.12.17
   NADH + 2 Nitric oxide + 2 O2 -> H+ + NAD+ + 2 Nitrate  (cytosol)
   Genes: BIPGIN_02544

12. Nitrate reductase (NADH), EC 1.7.1.1, 1.7.1.2
   H+ + NADH + Nitrate -> H2O + NAD+ + Nitrite  (cytosol)
   Genes: BIPGIN_01779

13. Nitrite Reductase (NADPH), EC 1.7.1.4
   5 H+ + 3 NADPH + Nitrite -> 2 H2O + 3 NADP+ + Ammonium  (cytosol)
   Genes: BIPGIN_02528 or BIPGIN_02529

14. Nitrite reductase (NADH)
   4 H+ + 3 NADH + Nitrite -> H2O + 3 NAD+ + Ammonium hydroxide  (cytosol)
   Genes: BIPGIN_02528 or (BIPGIN_00248 and BIPGIN_00249)

15. Nitrite reductase (NADPH), EC 1.7.1.4
   4 H+ + 3 NADPH + Nitrite -> H2O + 3 NADP+ + Ammonium hydroxide  (cytosol)
   Genes: BIPGIN_02528 or (BIPGIN_00248 and BIPGIN_00249)

16. Nitrate reductase (Cytochrome c) periplasmic
   2 Ferrocytochrome C [cytosol] + 4 H+ [cytosol] + Nitrate [cytosol] -> 2 Ferricytochrome c [cytosol] + H2O [cytosol] + 2 H+ [periplasm] + Nitrite [cytosol]

17. Nitric oxide dioxygenase, EC 1.14.12.17
   NADPH + 2 Nitric oxide + 2 O2 -> H+ + NADP+ + 2 Nitrate  (cytosol)
   Genes: BIPGIN_02544

18. Phenethylamine oxidase, EC 1.4.3.21, 1.4.3.22, 1.4.3.4, 1.4.3.6
   H2O + O2 + Phenethylamine -> Hydrogen peroxide + Ammonium + Phenylacetaldehyde  (periplasm)
   Genes: BIPGIN_02286

19. Ureidoglycolate hydrolase, EC 3.5.1.116, 3.5.3.19
   H2O + 2 H+ + (-)-Ureidoglycolate -> CO2 + Glyoxylate + 2 Ammonium  (cytosol)